A KEGG organism pathway
Organism: Sphingobium sp. TA15 (Prokaryotes > Bacteria > Alphaproteobacteria > Sphingobium)
Genes are placed on KEGG's reference pathway by orthology. The organism may not use every step.
Only part of this genome's gene assignments is listed here.

## Reactions
  Homogentisate => 4-Maleylacetoacetate. Homogentisate + Oxygen <=> 4-Maleylacetoacetate (R02519, EC 1.13.11.5). Catalysed by homogentisate 1,2-dioxygenase: hmgA (Sj15T_35970).
  4-Fumarylacetoacetate => Fumarate + Acetoacetate. Acetoacetate + Fumarate <=> 4-Fumarylacetoacetate + H2O (R01364, EC 3.7.1.2). Catalysed by fumarylacetoacetase: fahA (Sj15T_35980).

The pathway described above: Styrene degradation - Sphingobium sp. TA15
KEGG pathway spta00643
Class: Metabolism > Xenobiotics biodegradation and metabolism
